One subsystem of Draft network from reut, a genome-scale metabolic model of Ralstonia pseudosolanacearum GMI1000: 9 reactions and 7 genes.

1. 1,4-alpha-glucan branching enzyme (glycogen -> bglycogen), EC 2.4.1.18
   Glycogen C6H10O5 -> Branching glycogen  (cytosol)
   Genes: RSp0239

2. maltose alpha-D-glucosyltransferase, EC 5.4.99.16
   tre <-> mlt  (extracellular space)
   Genes: (RSp0240) or (RSp0235)

3. Amylomaltase (maltotriose), EC 2.4.1.25
   mlttr + mlt -> glc + mltttr  (cytosol)
   Genes: RSp0236

4. Amylomaltase (maltotetraose), EC 2.4.1.25
   mltttr + mlt -> maltpt + glc  (cytosol)
   Genes: RSp0236

5. Amylomaltase (maltopentaose), EC 2.4.1.25
   mlt + maltpt -> mlthx + glc  (cytosol)
   Genes: RSp0236

6. Amylomaltase (maltohexaose), EC 2.4.1.25
   mlt + mlthx -> malthp + glc  (cytosol)
   Genes: RSp0236

7. alpha,alpha-trehalose-phosphate synthase (UDP-forming), EC 2.4.1.15
   udpg + g6p -> UDP C9H11N2O12P2 + Alpha,alpha'-Trehalose 6-phosphate  (cytosol)
   Genes: RSp1105

8. trehalose-phosphatase, EC 3.1.3.12
   Alpha,alpha'-Trehalose 6-phosphate + H2O -> Phosphate + tre  (cytosol)
   Genes: RSp1104

9. alpha,alpha-trehalase, EC 3.2.1.28
   H2O + tre -> 2 glc  (cytosol)
   Genes: RSp0277

Genes: RSp0277, RSp0239, RSp0240, RSp0235, RSp1104, RSp0236, RSp1105

Subsystem: Starch and sucrose metabolism